Fatty Acid Degradation in an organism or community that the file does not name
Subsystem of HOT1A3_annotate_genome_nogap_model_SEED_model (wosnat/HOT1A3-model), a genome-scale metabolic model of an organism or community that the file does not name. It holds 6 reactions and 17 genes.
The model file names no subsystems; reactions are grouped by the subsystem or pathway that their identifiers have in BiGG, VMH, KEGG or MetaCyc, so a group may be only a fragment of its pathway.

- 2 Acetyl-CoA → CoA + Acetoacetyl-CoA in the cytosol_0. Acetyl-CoA:acetyl-CoA C-acetyltransferase (EC 2.3.1.9), encoded by ACZ81_RS02645 or ACZ81_RS06155 or ACZ81_RS08280 or ACZ81_RS08655.
- NAD + (S)-3-Hydroxybutyryl-CoA ⇌ NADH + H+ + Acetoacetyl-CoA in the cytosol_0. (S)-3-Hydroxybutanoyl-CoA:NAD+ oxidoreductase (EC 1.1.1.211, 1.1.1.35), encoded by ACZ81_RS02650 or ACZ81_RS06160 or ACZ81_RS08650.
- (S)-3-Hydroxybutyryl-CoA → H2O + Crotonyl-CoA in the cytosol_0. (S)-3-Hydroxybutanoyl-CoA hydro-lyase (EC 4.2.1.-, 4.2.1.17, 4.2.1.55), encoded by ACZ81_RS12490 or ACZ81_RS11020 or ACZ81_RS08650 or ACZ81_RS06280 or ACZ81_RS02650 or ACZ81_RS06160.
- Crotonyl-CoA + FADH2 → FAD + H+ + Butyryl-CoA in the cytosol_0. Butanoyl-CoA:oxygen 2-oxidoreductase (EC 1.3.3.6, 1.3.8.1, 1.3.99.-), encoded by ACZ81_RS08270.
- NAD + 1-Alcohol ⇌ NADH + H+ + RCHO in the cytosol_0. primary_alcohol:NAD+ oxidoreductase (EC 1.1.1.1, 1.1.1.71), encoded by ACZ81_RS07295 or ACZ81_RS15785 or ACZ81_RS07000 or ACZ81_RS08955 or ACZ81_RS01595 or ACZ81_RS02770.
- (S)-3-Hydroxybutyryl-CoA ⇌ (R)-3-Hydroxybutanoyl-CoA in the cytosol_0. (S)-3-Hydroxybutanoyl-CoA 3-epimerase (EC 5.1.2.3), encoded by ACZ81_RS08650 or ACZ81_RS06160 or ACZ81_RS02650.